Path2Models BMID000000141961: Tyrosine metabolism
Organism: Methanobacterium sp. (strain AL-21)
7 reactions and 5 genes.
The model assigns no subsystems; reactions are grouped by the KEGG pathway of their KEGG reaction, so a group may be only a fragment of its pathway. Arrows are two-way because the pipeline did not curate directions.

reaction | equation | compartment | EC | gene rule | PMID
3,4-Dihydroxy-L-phenylalanine carboxy-lyase | H(+) + L-dopa zwitterion <=> CO(2) + dopamine | intracellular | 4.1.1.25, 4.1.1.28 | Metbo_0381 | -
L-tyrosine carboxy-lyase (tyramine-forming) | H(+) + L-tyrosine zwitterion <=> CO(2) + tyramine | intracellular | 4.1.1.25, 4.1.1.28 | Metbo_0381 or MetaCyc_GI5U_396_MONOMER | -
L-tyrosine:2-oxoglutarate aminotransferase | 2-oxoglutarate + L-tyrosine zwitterion <=> 3-(4-hydroxyphenyl)pyruvate + L-glutamate | intracellular | 2.6.1.1, 2.6.1.5, 2.6.1.57, 2.6.1.9 | Metbo_0713 or Metbo_2295 | -
L-Tyrosine:oxygen oxidoreductase (deaminating) | H(+) + H2O + dioxygen + L-tyrosine zwitterion <=> H(+) + NH4(+) + 3-(4-hydroxyphenyl)pyruvate + hydrogen peroxide | intracellular | 1.4.3.2 | Metbo_0713 or Metbo_2295 | -
L-tyrosine:pyruvate aminotransferase | pyruvate + L-tyrosine zwitterion <=> 3-(4-hydroxyphenyl)pyruvate + L-alanine zwitterion | intracellular | 2.6.1.58 | Metbo_0713 or Metbo_2295 | -
4-Hydroxyphenylethanol:NAD+ oxidoreductase | H(+) + NADH(2-) + (4-hydroxyphenyl)acetaldehyde <=> 2-(4-hydroxyphenyl)ethanol + NAD(+) | intracellular | 1.1.1.1, 1.1.1.90 | MetaCyc_GI5U_425_MONOMER | -
3,4-dihydroxyphenylethyleneglycol:NAD+ oxidoreductase | 3,4-dihydroxyphenylethyleneglycol + NAD(+) <=> H(+) + NADH(2-) + 3,4-dihydroxymandelaldehyde | intracellular | 1.1.1.1 | MetaCyc_GI5U_425_MONOMER | -